HepG2 (SysBioChalmers/EnzymeConstrained_humanModels): Leukotriene metabolism
Organism: an organism or community that the file does not name
170 reactions and 209 genes.

1. Gamma-Glutamyltransferase, EC 2.3.2.2
   leukotriene C4 → 5-L-gamma-glutamyl + LTD4  (extracellular)
   Genes: GGT5 or GGT1 or GGT7 or GGT6 or ENSG00000197421

2. Membrane Dipeptidase, EC 3.4.13.19
   H2O + LTD4 → glycine + leukotriene E4  (extracellular)
   Genes: DPEP1 or DPEP3 or DPEP2

3. HMR_1088, EC 2.3.1.-
   CoA + N-acetyl-LTE4 ⇌ acetyl-CoA + leukotriene E4  (cytosol)
   Genes: ZDHHC6 or HHAT or LPCAT2 or NAT14 or SH3GLB1 or ZDHHC8 or PNPLA3 or NAA10 or PORCN or ZDHHC15 or PLA2G15 or ZDHHC2 or YKT6 or NAT9 or NAA40 or LPCAT3 or NAA50 or NAA60 or LPGAT1 or MBOAT7 or HRASLS2 or NAT10 or ZDHHC4 or ESCO1 or MBOAT2 or NAT8 or LIPT1 or LPCAT1 or ZDHHC7 or ZDHHC5 or ZDHHC1 or ZDHHC12 or ZDHHC3 or ZDHHC19 or NAT16 or ZDHHC16 or ESCO2 or MBOAT1 or LCLAT1 or NAA20 or ZDHHC24 or ZDHHC14 or ZDHHC21 or LPCAT4 or ZDHHC13 or ZDHHC22 or MBOAT4 or ZDHHC20 or DGAT2L6 or ZDHHC23 or SATL1 or ZDHHC17 or ZDHHC9 or ZDHHC11 or GLYATL3 or ZDHHC18 or ENSG00000205267 or ZDHHC11B or NAT6 or NAT8B

4. HMR_1087
   leukotriene E4 → 11-trans-LTE4  (cytosol)

5. HMR_1091, EC 2.3.1.-
   CoA + N-acetyl-LTE4 ⇌ acetyl-CoA + leukotriene E4  (nucleus)
   Genes: ZDHHC6 or HHAT or LPCAT2 or NAT14 or SH3GLB1 or ZDHHC8 or PNPLA3 or NAA10 or PORCN or ZDHHC15 or PLA2G15 or ZDHHC2 or YKT6 or NAT9 or NAA40 or LPCAT3 or NAA50 or NAA60 or LPGAT1 or MBOAT7 or HRASLS2 or NAT10 or ZDHHC4 or ESCO1 or MBOAT2 or NAT8 or LIPT1 or LPCAT1 or ZDHHC7 or ZDHHC5 or ZDHHC1 or ZDHHC12 or ZDHHC3 or ZDHHC19 or NAT16 or ZDHHC16 or ESCO2 or MBOAT1 or LCLAT1 or NAA20 or ZDHHC24 or ZDHHC14 or ZDHHC21 or LPCAT4 or ZDHHC13 or ZDHHC22 or MBOAT4 or ZDHHC20 or DGAT2L6 or ZDHHC23 or SATL1 or ZDHHC17 or ZDHHC9 or ZDHHC11 or GLYATL3 or ZDHHC18 or ENSG00000205267 or ZDHHC11B or NAT6 or NAT8B

6. HMR_1093, EC 1.13.11.31, 1.13.11.34
   5,6-epoxytetraene + H2O + NADP+ ⇌ H+ + leukotriene A4 + NADPH + O2  (cytosol)
   Genes: ALOX5 or ALOX12

7. HMR_1080, EC 3.3.2.6, 3.4.11.6
   H2O + leukotriene A4 → leukotriene B4  (cytosol)
   Genes: LTA4H or RNPEP

8. HMR_1100, EC 1.1.1.184
   leukotriene B4 + NAD+ → 12-keto-LTB4 + H+ + NADH  (cytosol)
   Genes: DHRS4 or CBR1 or CBR3

9. HMR_1107, EC 1.14.13.30
   12-keto-LTB4 + H+ + NADPH + O2 → 12-oxo-20-hydroxy-LTB4 + H2O + NADP+  (cytosol)
   Genes: CYP4F11 or CYP4F22 or CYP4F2 or CYP4F8 or CYP4F3

10. HMR_1109, EC 1.14.13.30
   12-oxo-20-hydroxy-LTB4 + H+ + NADPH + O2 → 12-oxo-20-dihydroxy-LTB4 + H2O + NADP+  (cytosol)
   Genes: CYP4F11 or CYP4F22 or CYP4F2 or CYP4F8 or CYP4F3

11. HMR_1111, EC 1.14.13.30
   12-oxo-20-dihydroxy-LTB4 + H+ + NADPH + O2 → 12-oxo-20-trihydroxy-LTB4 + H2O + NADP+  (cytosol)
   Genes: CYP4F11 or CYP4F22 or CYP4F2 or CYP4F8 or CYP4F3

12. HMR_1114
   12-oxo-20-carboxy-LTB4 + H2O ⇌ 12-oxo-20-trihydroxy-LTB4  (cytosol)

13. HMR_1113
   12,20-dioxo-LTB4 + H2O ⇌ 12-oxo-20-dihydroxy-LTB4  (cytosol)

14. HMR_1119, EC 2.5.1.18
   12-keto-LTB4 + GSH ⇌ 12-oxo-c-LTB3  (cytosol)
   Genes: MGST1 or GSTO2 or GSTP1 or MGST2 or GSTT2 or GSTZ1 or GSTT2B or GSTM1 or GSTM5 or GSTM3 or MGST3 or PTGES or GSTO1 or HPGDS or GSTM4 or GSTA4 or GSTA3 or GSTA5 or ENSG00000184674 or GSTK1 or GSTM2 or GSTA1 or GSTA2

15. HMR_1123, EC 1.1.1.184
   10,11-dihydro-12R-hydroxy-LTC4 + NADP+ ⇌ 12-oxo-c-LTB3 + H+ + NADPH  (cytosol)
   Genes: DHRS4 or CBR1 or CBR3

16. HMR_1228, EC 1.3.1.-
   12-keto-LTB4 + H+ + NADH → 10,11-dihydro-12-oxo-LTB4 + NAD+  (cytosol)
   Genes: PTGR1 or HSD17B12 or TECRL

17. HMR_1231, EC 1.1.1.184
   10,11-dihydro-12-oxo-LTB4 + H+ + NADPH → 10,11-dihydro-LTB4 + NADP+  (cytosol)
   Genes: DHRS4 or CBR1 or CBR3

18. HMR_1234, EC 1.14.13.30
   10,11-dihydro-LTB4 + H+ + NADPH + O2 → 20-OH-10,11-dihydro-LTB4 + H2O + NADP+  (cytosol)
   Genes: CYP4F11 or CYP4F22 or CYP4F2 or CYP4F8 or CYP4F3

19. HMR_1236, EC 1.14.13.30
   20-OH-10,11-dihydro-LTB4 + H+ + NADPH + O2 → 10,11-dihydro-20-dihydroxy-LTB4 + H2O + NADP+  (cytosol)
   Genes: CYP4F11 or CYP4F22 or CYP4F2 or CYP4F8 or CYP4F3

20. HMR_1238, EC 1.14.13.30
   10,11-dihydro-20-dihydroxy-LTB4 + H+ + NADPH + O2 → 10,11-dihydro-20-trihydroxy-LTB4 + H2O + NADP+  (cytosol)
   Genes: CYP4F11 or CYP4F22 or CYP4F2 or CYP4F8 or CYP4F3

21. HMR_1241
   10,11-dihydro-20-trihydroxy-LTB4 ⇌ 20-COOH-10,11-dihydro-LTB4 + H2O  (cytosol)

22. HMR_1244, EC 1.1.1.184
   20-COOH-10,11-dihydro-LTB4 + NADP+ → 20-COOH-LTB4 + H+ + NADPH  (cytosol)
   Genes: DHRS4 or CBR1 or CBR3

23. HMR_1132, EC 1.2.1.3
   20-COOH-LTB4 + H+ + NADH ⇌ 20-oxo-LTB4 + H2O + NAD+  (cytosol)
   Genes: ALDH3A2 or ALDH2 or ALDH1B1 or ALDH9A1 or ALDH7A1

24. Alcohol Dehydrogenase, EC 1.1.1.1
   20-OH-LTB4 + NAD+ ⇌ 20-oxo-LTB4 + H+ + NADH  (cytosol)
   Genes: ADHFE1 or ADH6 or ADH1A or ADH7 or ADH1B or ADH5 or ADH4 or ADH1C

25. HMR_1248, EC 6.2.1.3
   20-COOH-LTB4 + ATP + CoA ⇌ 20-CoA-20-oxo-LTB4 + AMP + PPi  (cytosol)
   Genes: ACSL4 or ACSBG1 or ACSL3 or ACSBG2 or SLC27A2 or ACSL1 or ACSL6 or ACSL5

26. HMR_1263, EC 6.2.1.3
   10,11-dihydro-LTB4-CoA + AMP + PPi ⇌ 10,11-dihydro-LTB4 + ATP + CoA  (cytosol)
   Genes: ACSL4 or ACSBG1 or ACSL3 or ACSBG2 or SLC27A2 or ACSL1 or ACSL6 or ACSL5

27. HMR_1285
   10,11-dihydro-12-epi-LTB4 ⇌ 10,11-dihydro-LTB4  (cytosol)

28. Carbonyl Reductase (NADPH), EC 1.1.1.184
   10,11-dihydro-12-epi-LTB4 + NADP+ ⇌ 10,11-dihydro-12-oxo-LTB4 + H+ + NADPH  (cytosol)
   Genes: DHRS4 or CBR1 or CBR3

29. Leukotriene-B4 20-Monooxygenase, EC 1.14.13.30
   H+ + leukotriene B4 + NADPH + O2 → 20-OH-LTB4 + H2O + NADP+  (cytosol)
   Genes: CYP4F11 or CYP4F22 or CYP4F2 or CYP4F8 or CYP4F3

30. HMR_1137, EC 1.14.13.30
   20-OH-LTB4 + H+ + NADPH + O2 → 20-dihydroxy-LTB4 + H2O + NADP+  (cytosol)
   Genes: CYP4F11 or CYP4F22 or CYP4F2 or CYP4F8 or CYP4F3

31. HMR_1139, EC 1.14.13.30
   20-dihydroxy-LTB4 + H+ + NADPH + O2 → 20-trihydroxy-LTB4 + H2O + NADP+  (cytosol)
   Genes: CYP4F11 or CYP4F22 or CYP4F2 or CYP4F8 or CYP4F3

32. Leukotriene-C4 Synthase, EC 4.4.1.20
   GSH + leukotriene A4 → leukotriene C4  (cytosol)
   Genes: LTC4S

33. HMR_4796, EC 2.3.2.2
   H2O + leukotriene C4 → glutamate + LTD4  (cytosol)
   Genes: GGT5 or GGT1 or GGTLC2 or GGT7 or GGT2 or GGT6 or ENSG00000183038

34. HMR_1092
   2 H+ + leukotriene A4 → 12-epi-LTB4  (cytosol)

35. HMR_1096, EC 1.13.11.31, 1.13.11.34
   H+ + leukotriene A4 + NADPH + O2 → 5,6-epoxytetraene + H2O + NADP+  (nucleus)
   Genes: ALOX5 or ALOX12

36. HMR_1098, EC 1.1.1.-
   13,14-dihydro-15-oxo-lipoxin A4 + NADP+ ⇌ 15-oxo-lipoxin A4 + H+ + NADPH  (cytosol)
   Genes: HSD17B14 or HSD3B7 or DHRS2 or HTATIP2 or HSD17B8 or RDH10 or MDH1B or RDH12 or CBR4 or CTBP1 or RDH13 or BDH2 or HSD11B1L or SDR9C7 or SDR16C5 or HSD11B2 or SDR42E2 or SDR42E1 or WWOX or AKR1C1 or ENSG00000196326 or ADH5 or AKR1B10 or HSD17B11 or AKR1C4 or HSD17B8 or HSD17B8 or AKR1B15 or HSD17B8 or HSD17B8 or HSD17B8 or RDH14

37. HMR_1097, EC 1.1.1.141
   15-oxo-lipoxin A4 + H+ + NADH ⇌ lipoxin A4 + NAD+  (cytosol)
   Genes: HPGD

38. HMR_1099, EC 1.1.1.141
   13,14-dihydro-15-oxo-lipoxin A4 + H+ + NADPH ⇌ 13,14-dihydro-lipoxin A4 + NADP+  (cytosol)
   Genes: HPGD

39. HMR_1101, EC 1.1.1.184
   leukotriene B4 + NAD+ → 12-keto-LTB4 + H+ + NADH  (mitochondria)
   Genes: DHRS4 or CBR1 or CBR3

40. HMR_1120, EC 2.5.1.18
   12-keto-LTB4 + GSH ⇌ 12-oxo-c-LTB3  (mitochondria)
   Genes: MGST1 or GSTO2 or GSTP1 or MGST2 or GSTT2 or GSTZ1 or GSTT2B or GSTM1 or GSTM5 or GSTM3 or MGST3 or PTGES or GSTO1 or HPGDS or GSTM4 or GSTA4 or GSTA3 or GSTA5 or ENSG00000184674 or GSTK1 or GSTM2 or GSTA1 or GSTA2

41. HMR_1124, EC 1.1.1.184
   10,11-dihydro-12R-hydroxy-LTC4 + NADP+ ⇌ 12-oxo-c-LTB3 + H+ + NADPH  (mitochondria)
   Genes: DHRS4 or CBR1 or CBR3

42. HMR_1229, EC 1.3.1.-
   12-keto-LTB4 + H+ + NADH → 10,11-dihydro-12-oxo-LTB4 + NAD+  (mitochondria)
   Genes: PTGR1 or HSD17B12 or TECRL

43. HMR_1232, EC 1.1.1.184
   10,11-dihydro-12-oxo-LTB4 + H+ + NADPH → 10,11-dihydro-LTB4 + NADP+  (mitochondria)
   Genes: DHRS4 or CBR1 or CBR3

44. HMR_1264, EC 6.2.1.3
   10,11-dihydro-LTB4-CoA + AMP + PPi ⇌ 10,11-dihydro-LTB4 + ATP + CoA  (mitochondria)
   Genes: ACSL4 or ACSBG1 or ACSL3 or ACSBG2 or SLC27A2 or ACSL1 or ACSL6 or ACSL5

45. HMR_1281, EC 1.1.1.184
   10,11-dihydro-12-epi-LTB4 + NADP+ ⇌ 10,11-dihydro-12-oxo-LTB4 + H+ + NADPH  (mitochondria)
   Genes: DHRS4 or CBR1 or CBR3

46. Carbonyl Reductase (NADPH), EC 1.1.1.184
   leukotriene B4 + NADP+ → 12-keto-LTB4 + H+ + NADPH  (mitochondria)
   Genes: DHRS4 or CBR1 or CBR3

47. HMR_1103, EC 1.1.1.184
   leukotriene B4 + NAD+ → 12-keto-LTB4 + H+ + NADH  (endoplasmic reticulum)
   Genes: DHRS4 or CBR1 or CBR3

48. HMR_1108, EC 1.14.13.30
   12-keto-LTB4 + H+ + NADPH + O2 → 12-oxo-20-hydroxy-LTB4 + H2O + NADP+  (endoplasmic reticulum)
   Genes: CYP4F11 or CYP4F22 or CYP4F2 or CYP4F8 or CYP4F3

49. HMR_1110, EC 1.14.13.30
   12-oxo-20-hydroxy-LTB4 + H+ + NADPH + O2 → 12-oxo-20-dihydroxy-LTB4 + H2O + NADP+  (endoplasmic reticulum)
   Genes: CYP4F11 or CYP4F22 or CYP4F2 or CYP4F8 or CYP4F3

50. HMR_1112, EC 1.14.13.30
   12-oxo-20-dihydroxy-LTB4 + H+ + NADPH + O2 → 12-oxo-20-trihydroxy-LTB4 + H2O + NADP+  (endoplasmic reticulum)
   Genes: CYP4F11 or CYP4F22 or CYP4F2 or CYP4F8 or CYP4F3

51. HMR_1115
   12-oxo-20-carboxy-LTB4 + H2O ⇌ 12-oxo-20-trihydroxy-LTB4  (endoplasmic reticulum)

52. HMR_1121, EC 2.5.1.18
   12-keto-LTB4 + GSH ⇌ 12-oxo-c-LTB3  (endoplasmic reticulum)
   Genes: MGST1 or GSTO2 or GSTP1 or MGST2 or GSTT2 or GSTZ1 or GSTT2B or GSTM1 or GSTM5 or GSTM3 or MGST3 or PTGES or GSTO1 or HPGDS or GSTM4 or GSTA4 or GSTA3 or GSTA5 or ENSG00000184674 or GSTK1 or GSTM2 or GSTA1 or GSTA2

53. HMR_1105, EC 1.1.1.184
   leukotriene B4 + NADP+ → 12-keto-LTB4 + H+ + NADPH  (peroxisome)
   Genes: DHRS4 or CBR1 or CBR3

54. HMR_1122, EC 2.5.1.18
   12-keto-LTB4 + GSH ⇌ 12-oxo-c-LTB3  (peroxisome)
   Genes: MGST1 or GSTO2 or GSTP1 or MGST2 or GSTT2 or GSTZ1 or GSTT2B or GSTM1 or GSTM5 or GSTM3 or MGST3 or PTGES or GSTO1 or HPGDS or GSTM4 or GSTA4 or GSTA3 or GSTA5 or ENSG00000184674 or GSTK1 or GSTM2 or GSTA1 or GSTA2

55. HMR_1125, EC 1.1.1.184
   10,11-dihydro-12R-hydroxy-LTC4 + NADP+ ⇌ 12-oxo-c-LTB3 + H+ + NADPH  (peroxisome)
   Genes: DHRS4 or CBR1 or CBR3

56. HMR_1230, EC 1.3.1.-
   12-keto-LTB4 + H+ + NADH → 10,11-dihydro-12-oxo-LTB4 + NAD+  (peroxisome)
   Genes: PTGR1 or HSD17B12 or TECRL

57. HMR_1233, EC 1.1.1.184
   10,11-dihydro-12-oxo-LTB4 + H+ + NADPH → 10,11-dihydro-LTB4 + NADP+  (peroxisome)
   Genes: DHRS4 or CBR1 or CBR3

58. HMR_1266, EC 6.2.1.3
   10,11-dihydro-LTB4-CoA + AMP + PPi ⇌ 10,11-dihydro-LTB4 + ATP + CoA  (peroxisome)
   Genes: ACSL4 or ACSBG1 or ACSL3 or ACSBG2 or SLC27A2 or ACSL1 or ACSL6 or ACSL5

59. HMR_1282, EC 1.1.1.184
   10,11-dihydro-12-epi-LTB4 + NADP+ ⇌ 10,11-dihydro-12-oxo-LTB4 + H+ + NADPH  (peroxisome)
   Genes: DHRS4 or CBR1 or CBR3

60. HMR_1106, EC 1.1.1.184
   leukotriene B4 + NAD+ → 12-keto-LTB4 + H+ + NADH  (peroxisome)
   Genes: DHRS4 or CBR1 or CBR3

61. HMR_1116, EC 1.1.1.184
   12-oxo-10,11-dihydro-20-COOH-LTB4 + NADP+ ⇌ 12-oxo-20-carboxy-LTB4 + H+ + NADPH  (cytosol)
   Genes: DHRS4 or CBR1 or CBR3

62. HMR_1117, EC 1.1.1.184
   12-oxo-10,11-dihydro-20-COOH-LTB4 + NADP+ ⇌ 12-oxo-20-carboxy-LTB4 + H+ + NADPH  (endoplasmic reticulum)
   Genes: DHRS4 or CBR1 or CBR3

63. Leukotriene-B4 20-Monooxygenase, EC 1.14.13.30
   H+ + leukotriene B4 + NADPH + O2 → 20-OH-LTB4 + H2O + NADP+  (mitochondria)
   Genes: CYP4F11 or CYP4F22 or CYP4F2 or CYP4F8 or CYP4F3

64. HMR_1130, EC 1.1.1.1
   20-OH-LTB4 + NAD+ ⇌ 20-oxo-LTB4 + H+ + NADH  (mitochondria)
   Genes: ADHFE1 or ADH6 or ADH1A or ADH7 or ADH1B or ADH5 or ADH4 or ADH1C

65. HMR_1133, EC 1.2.1.3
   20-COOH-LTB4 + H+ + NADH ⇌ 20-oxo-LTB4 + H2O + NAD+  (mitochondria)
   Genes: ALDH3A2 or ALDH2 or ALDH1B1 or ALDH9A1 or ALDH7A1

66. HMR_1128, EC 1.14.13.30
   H+ + leukotriene B4 + NADPH + O2 → 20-OH-LTB4 + H2O + NADP+  (endoplasmic reticulum)
   Genes: CYP4F11 or CYP4F22 or CYP4F2 or CYP4F8 or CYP4F3

67. HMR_1131, EC 1.1.1.1
   20-OH-LTB4 + NAD+ ⇌ 20-oxo-LTB4 + H+ + NADH  (endoplasmic reticulum)
   Genes: ADHFE1 or ADH6 or ADH1A or ADH7 or ADH1B or ADH5 or ADH4 or ADH1C

68. HMR_1134, EC 1.2.1.3
   20-COOH-LTB4 + H+ + NADH ⇌ 20-oxo-LTB4 + H2O + NAD+  (endoplasmic reticulum)
   Genes: ALDH3A2 or ALDH2 or ALDH1B1 or ALDH9A1 or ALDH7A1

69. HMR_1136
   20-dihydroxy-LTB4 ⇌ 20-oxo-LTB4 + H2O  (endoplasmic reticulum)

70. HMR_1138, EC 1.14.13.30
   20-OH-LTB4 + H+ + NADPH + O2 → 20-dihydroxy-LTB4 + H2O + NADP+  (endoplasmic reticulum)
   Genes: CYP4F11 or CYP4F22 or CYP4F2 or CYP4F8 or CYP4F3

71. HMR_1140, EC 1.14.13.30
   20-dihydroxy-LTB4 + H+ + NADPH + O2 → 20-trihydroxy-LTB4 + H2O + NADP+  (endoplasmic reticulum)
   Genes: CYP4F11 or CYP4F22 or CYP4F2 or CYP4F8 or CYP4F3

72. HMR_1142
   20-COOH-LTB4 + H2O ⇌ 20-trihydroxy-LTB4  (endoplasmic reticulum)

73. HMR_1146, EC 1.1.1.184
   5-oxo-6-trans-LTB4 + H+ + NADPH ⇌ 6-trans-LTB4 + NADP+  (cytosol)
   Genes: DHRS4 or CBR1 or CBR3

74. HMR_1147, EC 1.1.1.184
   5-oxo-6-trans-LTB4 + H+ + NADPH ⇌ 6-trans-LTB4 + NADP+  (mitochondria)
   Genes: DHRS4 or CBR1 or CBR3

75. HMR_1148, EC 1.1.1.184
   5-oxo-6-trans-LTB4 + H+ + NADPH ⇌ 6-trans-LTB4 + NADP+  (peroxisome)
   Genes: DHRS4 or CBR1 or CBR3

76. HMR_1149
   5-oxo-6-trans-LTB4 + H+ + NADPH ⇌ 6,7-dihydro-5-oxo-LTB4 + NADP+  (cytosol)
   Genes: CYP3A43 or CYP2D6 or CYP3A5 or CYP2C18 or CYP2E1 or CYP2J2 or CYP19A1 or CYP1B1 or CYP2C9 or CYP2C8 or CYP1A1 or CYP1A2 or CYP4B1 or CYP2U1 or CYP3A4 or CYP3A7 or CYP2S1 or CYP4F11 or CYP4Z1 or CYP4F12 or CYP4X1 or CYP4F8 or CYP2B6 or CYP2F1 or CYP2A13 or CYP2A7 or CYP2A6

77. HMR_1153, EC 1.14.14.1
   6,7-dihydro-5-oxo-LTB4 + H+ + NADPH ⇌ 6,7-dihydro-LTB4 + NADP+  (cytosol)
   Genes: CYP3A or CYP3A43 or CYP2D6 or CYP3A5 or CYP2C18 or CYP2E1 or CYP2J2 or CYP19A1 or CYP1B1 or CYP2C9 or CYP2C8 or CYP1A1 or CYP1A2 or CYP4B1 or CYP2U1 or CYP3A4 or CYP3A7 or CYP2C19 or CYP2S1 or CYP4F11 or CYP4Z1 or CYP4F12 or CYP4X1 or CYP4F8 or CYP2B6 or CYP2F1 or CYP2A13 or CYP2A7 or CYP2A6

78. HMR_1157, EC 6.2.1.3
   5-oxo-12(R)-hydroxy-eicosa-(8E,10E,14Z)-trienoyl-CoA + AMP + PPi ⇌ 6,7-dihydro-5-oxo-LTB4 + ATP + CoA  (cytosol)
   Genes: ACSL4 or ACSBG1 or ACSL3 or ACSBG2 or SLC27A2 or ACSL1 or ACSL6 or ACSL5

79. HMR_1150
   5-oxo-6-trans-LTB4 + H+ + NADPH ⇌ 6,7-dihydro-5-oxo-LTB4 + NADP+  (mitochondria)
   Genes: CYP3A43 or CYP2D6 or CYP3A5 or CYP2C18 or CYP2E1 or CYP2J2 or CYP19A1 or CYP1B1 or CYP2C9 or CYP2C8 or CYP1A1 or CYP1A2 or CYP4B1 or CYP2U1 or CYP3A4 or CYP3A7 or CYP2S1 or CYP4F11 or CYP4Z1 or CYP4F12 or CYP4X1 or CYP4F8 or CYP2B6 or CYP2F1 or CYP2A13 or CYP2A7 or CYP2A6

80. HMR_1154, EC 1.14.14.1
   6,7-dihydro-5-oxo-LTB4 + H+ + NADPH ⇌ 6,7-dihydro-LTB4 + NADP+  (mitochondria)
   Genes: CYP3A or CYP3A43 or CYP2D6 or CYP3A5 or CYP2C18 or CYP2E1 or CYP2J2 or CYP19A1 or CYP1B1 or CYP2C9 or CYP2C8 or CYP1A1 or CYP1A2 or CYP4B1 or CYP2U1 or CYP3A4 or CYP3A7 or CYP2C19 or CYP2S1 or CYP4F11 or CYP4Z1 or CYP4F12 or CYP4X1 or CYP4F8 or CYP2B6 or CYP2F1 or CYP2A13 or CYP2A7 or CYP2A6

81. HMR_1158, EC 6.2.1.3
   5-oxo-12(R)-hydroxy-eicosa-(8E,10E,14Z)-trienoyl-CoA + AMP + PPi ⇌ 6,7-dihydro-5-oxo-LTB4 + ATP + CoA  (mitochondria)
   Genes: ACSL4 or ACSBG1 or ACSL3 or ACSBG2 or SLC27A2 or ACSL1 or ACSL6 or ACSL5

82. HMR_1151
   5-oxo-6-trans-LTB4 + H+ + NADPH ⇌ 6,7-dihydro-5-oxo-LTB4 + NADP+  (endoplasmic reticulum)
   Genes: CYP3A43 or CYP2D6 or CYP3A5 or CYP2C18 or CYP2E1 or CYP2J2 or CYP19A1 or CYP1B1 or CYP2C9 or CYP2C8 or CYP1A1 or CYP1A2 or CYP4B1 or CYP2U1 or CYP3A4 or CYP3A7 or CYP2S1 or CYP4F11 or CYP4Z1 or CYP4F12 or CYP4X1 or CYP4F8 or CYP2B6 or CYP2F1 or CYP2A13 or CYP2A7 or CYP2A6

83. HMR_1155, EC 1.14.14.1
   6,7-dihydro-5-oxo-LTB4 + H+ + NADPH ⇌ 6,7-dihydro-LTB4 + NADP+  (endoplasmic reticulum)
   Genes: CYP3A or CYP3A43 or CYP2D6 or CYP3A5 or CYP2C18 or CYP2E1 or CYP2J2 or CYP19A1 or CYP1B1 or CYP2C9 or CYP2C8 or CYP1A1 or CYP1A2 or CYP4B1 or CYP2U1 or CYP3A4 or CYP3A7 or CYP2C19 or CYP2S1 or CYP4F11 or CYP4Z1 or CYP4F12 or CYP4X1 or CYP4F8 or CYP2B6 or CYP2F1 or CYP2A13 or CYP2A7 or CYP2A6

84. HMR_1159, EC 6.2.1.3
   5-oxo-12(R)-hydroxy-eicosa-(8E,10E,14Z)-trienoyl-CoA + AMP + PPi ⇌ 6,7-dihydro-5-oxo-LTB4 + ATP + CoA  (endoplasmic reticulum)
   Genes: ACSL4 or ACSBG1 or ACSL3 or ACSBG2 or SLC27A2 or ACSL1 or ACSL6 or ACSL5

85. HMR_1152
   5-oxo-6-trans-LTB4 + H+ + NADPH ⇌ 6,7-dihydro-5-oxo-LTB4 + NADP+  (peroxisome)
   Genes: CYP3A43 or CYP2D6 or CYP3A5 or CYP2C18 or CYP2E1 or CYP2J2 or CYP19A1 or CYP1B1 or CYP2C9 or CYP2C8 or CYP1A1 or CYP1A2 or CYP4B1 or CYP2U1 or CYP3A4 or CYP3A7 or CYP2S1 or CYP4F11 or CYP4Z1 or CYP4F12 or CYP4X1 or CYP4F8 or CYP2B6 or CYP2F1 or CYP2A13 or CYP2A7 or CYP2A6

86. HMR_1156, EC 1.14.14.1
   6,7-dihydro-5-oxo-LTB4 + H+ + NADPH ⇌ 6,7-dihydro-LTB4 + NADP+  (peroxisome)
   Genes: CYP3A or CYP3A43 or CYP2D6 or CYP3A5 or CYP2C18 or CYP2E1 or CYP2J2 or CYP19A1 or CYP1B1 or CYP2C9 or CYP2C8 or CYP1A1 or CYP1A2 or CYP4B1 or CYP2U1 or CYP3A4 or CYP3A7 or CYP2C19 or CYP2S1 or CYP4F11 or CYP4Z1 or CYP4F12 or CYP4X1 or CYP4F8 or CYP2B6 or CYP2F1 or CYP2A13 or CYP2A7 or CYP2A6

87. HMR_1160, EC 6.2.1.3
   5-oxo-12(R)-hydroxy-eicosa-(8E,10E,14Z)-trienoyl-CoA + AMP + PPi ⇌ 6,7-dihydro-5-oxo-LTB4 + ATP + CoA  (peroxisome)
   Genes: ACSL4 or ACSBG1 or ACSL3 or ACSBG2 or SLC27A2 or ACSL1 or ACSL6 or ACSL5

88. HMR_1161, EC 1.3.3.6
   5-oxo-12(R)-hydroxy-eicosa-(8E,10E,14Z)-trienoyl-CoA + O2 → 5-oxo-12(R)-hydroxy-eicosa-(2E,8E,10E,14Z)-tetraenoyl-CoA + H2O2  (mitochondria)
   Genes: ACOX3 or ACOX1

89. HMR_1163, EC 4.2.1.17
   5-oxo-12(R)-hydroxy-eicosa-(2E,8E,10E,14Z)-tetraenoyl-CoA + H2O → 3(S),12(R)-dihydroxy-5-oxo-eicosa-(8E,10E,14Z)-trienoyl-CoA  (mitochondria)
   Genes: HADHA or ECHS1

90. HMR_1165, EC 1.1.1.35, 1.1.1.211
   3(S),12(R)-dihydroxy-5-oxo-eicosa-(8E,10E,14Z)-trienoyl-CoA + NAD+ → 3,5-dioxo-12(R)-hydroxy-eicosa-(8E,10E,14Z)-trienoyl-CoA + H+ + NADH  (mitochondria)
   Genes: HSD17B10 or HADHA or HADH

91. HMR_1167, EC 2.3.1.16, 1.1.1.211
   3,5-dioxo-12(R)-hydroxy-eicosa-(8E,10E,14Z)-trienoyl-CoA + CoA → 3-oxo-10(R)-hydroxy-octadeca-(6E,8E,12Z)-trienoyl-CoA + acetyl-CoA  (mitochondria)
   Genes: HADHA or HADHB or ACAA2

92. HMR_1170, EC 3.1.2.2
   3-oxo-10(R)-hydroxy-octadeca-(6E,8E,12Z)-trienoyl-CoA + H2O → 3-oxo-10(R)-hydroxy-octadeca-(6E,8E,12Z)-trienoate + CoA  (mitochondria)
   Genes: ACOT7 or ACOT2 or BAAT or ACOT4 or ACOT1 or ACOT6 or ENSG00000205794

93. HMR_1162, EC 1.3.3.6
   5-oxo-12(R)-hydroxy-eicosa-(8E,10E,14Z)-trienoyl-CoA + O2 → 5-oxo-12(R)-hydroxy-eicosa-(2E,8E,10E,14Z)-tetraenoyl-CoA + H2O2  (peroxisome)
   Genes: ACOX3 or ACOX1

94. HMR_1164, EC 4.2.1.17
   5-oxo-12(R)-hydroxy-eicosa-(2E,8E,10E,14Z)-tetraenoyl-CoA + H2O → 3(S),12(R)-dihydroxy-5-oxo-eicosa-(8E,10E,14Z)-trienoyl-CoA  (peroxisome)
   Genes: EHHADH

95. HMR_1166, EC 1.1.1.35, 1.1.1.211
   3(S),12(R)-dihydroxy-5-oxo-eicosa-(8E,10E,14Z)-trienoyl-CoA + NAD+ → 3,5-dioxo-12(R)-hydroxy-eicosa-(8E,10E,14Z)-trienoyl-CoA + H+ + NADH  (peroxisome)
   Genes: EHHADH or HSD17B4

96. HMR_1168, EC 2.3.1.16
   3,5-dioxo-12(R)-hydroxy-eicosa-(8E,10E,14Z)-trienoyl-CoA + CoA → 3-oxo-10(R)-hydroxy-octadeca-(6E,8E,12Z)-trienoyl-CoA + acetyl-CoA  (peroxisome)
   Genes: ACAA1 or MYO5B

97. HMR_1171, EC 3.1.2.2
   3-oxo-10(R)-hydroxy-octadeca-(6E,8E,12Z)-trienoyl-CoA + H2O → 3-oxo-10(R)-hydroxy-octadeca-(6E,8E,12Z)-trienoate + CoA  (peroxisome)
   Genes: ACOT7 or ACOT2 or BAAT or ACOT4 or ACOT1 or ACOT6 or ENSG00000205794

98. HMR_1186
   5-oxo-(6E)-12-epi-LTB4 ⇌ 5-oxo-12-HETE  (cytosol)

99. HMR_1190, EC 1.1.1.184
   5-oxo-(6E)-12-epi-LTB4 + H+ + NADPH ⇌ 6-trans-12-epi-LTB4 + NADP+  (cytosol)
   Genes: DHRS4 or CBR1 or CBR3

100. HMR_1191, EC 1.1.1.184
   5-oxo-(6E)-12-epi-LTB4 + H+ + NADPH ⇌ 6-trans-12-epi-LTB4 + NADP+  (mitochondria)
   Genes: DHRS4 or CBR1 or CBR3

101. HMR_1192, EC 1.1.1.184
   5-oxo-(6E)-12-epi-LTB4 + H+ + NADPH ⇌ 6-trans-12-epi-LTB4 + NADP+  (peroxisome)
   Genes: DHRS4 or CBR1 or CBR3

102. HMR_1193, EC 1.14.14.1
   5-oxo-(6E)-12-epi-LTB4 + H+ + NADPH ⇌ 6,7-dihydro-5-oxo-12-epi-LTB4 + NADP+  (cytosol)
   Genes: CYP3A or CYP3A43 or CYP2D6 or CYP3A5 or CYP2C18 or CYP2E1 or CYP2J2 or CYP19A1 or CYP1B1 or CYP2C9 or CYP2C8 or CYP1A1 or CYP1A2 or CYP4B1 or CYP2U1 or CYP3A4 or CYP3A7 or CYP2C19 or CYP2S1 or CYP4F11 or CYP4Z1 or CYP4F12 or CYP4X1 or CYP4F8 or CYP2B6 or CYP2F1 or CYP2A13 or CYP2A7 or CYP2A6

103. HMR_1197
   6,7-dihydro-12-epi-LTB4 + NADP+ ⇌ 6,7-dihydro-5-oxo-12-epi-LTB4 + H+ + NADPH  (cytosol)

104. HMR_1200, EC 6.2.1.3
   5-oxo-12(S)-hydroxy-eicosa-(8E,10E,14Z)-trienoyl-CoA + AMP + PPi ⇌ 6,7-dihydro-5-oxo-12-epi-LTB4 + ATP + CoA  (cytosol)
   Genes: ACSL4 or ACSBG1 or ACSL3 or ACSBG2 or SLC27A2 or ACSL1 or ACSL6 or ACSL5

105. HMR_1194, EC 1.14.14.1
   5-oxo-(6E)-12-epi-LTB4 + H+ + NADPH ⇌ 6,7-dihydro-5-oxo-12-epi-LTB4 + NADP+  (mitochondria)
   Genes: CYP3A or CYP3A43 or CYP2D6 or CYP3A5 or CYP2C18 or CYP2E1 or CYP2J2 or CYP19A1 or CYP1B1 or CYP2C9 or CYP2C8 or CYP1A1 or CYP1A2 or CYP4B1 or CYP2U1 or CYP3A4 or CYP3A7 or CYP2C19 or CYP2S1 or CYP4F11 or CYP4Z1 or CYP4F12 or CYP4X1 or CYP4F8 or CYP2B6 or CYP2F1 or CYP2A13 or CYP2A7 or CYP2A6

106. HMR_1198
   6,7-dihydro-12-epi-LTB4 + NADP+ ⇌ 6,7-dihydro-5-oxo-12-epi-LTB4 + H+ + NADPH  (mitochondria)

107. HMR_1201, EC 6.2.1.3
   5-oxo-12(S)-hydroxy-eicosa-(8E,10E,14Z)-trienoyl-CoA + AMP + PPi ⇌ 6,7-dihydro-5-oxo-12-epi-LTB4 + ATP + CoA  (mitochondria)
   Genes: ACSL4 or ACSBG1 or ACSL3 or ACSBG2 or SLC27A2 or ACSL1 or ACSL6 or ACSL5

108. HMR_1195, EC 1.14.14.1
   5-oxo-(6E)-12-epi-LTB4 + H+ + NADPH ⇌ 6,7-dihydro-5-oxo-12-epi-LTB4 + NADP+  (endoplasmic reticulum)
   Genes: CYP3A or CYP3A43 or CYP2D6 or CYP3A5 or CYP2C18 or CYP2E1 or CYP2J2 or CYP19A1 or CYP1B1 or CYP2C9 or CYP2C8 or CYP1A1 or CYP1A2 or CYP4B1 or CYP2U1 or CYP3A4 or CYP3A7 or CYP2C19 or CYP2S1 or CYP4F11 or CYP4Z1 or CYP4F12 or CYP4X1 or CYP4F8 or CYP2B6 or CYP2F1 or CYP2A13 or CYP2A7 or CYP2A6

109. HMR_1202, EC 6.2.1.3
   5-oxo-12(S)-hydroxy-eicosa-(8E,10E,14Z)-trienoyl-CoA + AMP + PPi ⇌ 6,7-dihydro-5-oxo-12-epi-LTB4 + ATP + CoA  (endoplasmic reticulum)
   Genes: ACSL4 or ACSBG1 or ACSL3 or ACSBG2 or SLC27A2 or ACSL1 or ACSL6 or ACSL5

110. HMR_1196, EC 1.14.14.1
   5-oxo-(6E)-12-epi-LTB4 + H+ + NADPH ⇌ 6,7-dihydro-5-oxo-12-epi-LTB4 + NADP+  (peroxisome)
   Genes: CYP3A or CYP3A43 or CYP2D6 or CYP3A5 or CYP2C18 or CYP2E1 or CYP2J2 or CYP19A1 or CYP1B1 or CYP2C9 or CYP2C8 or CYP1A1 or CYP1A2 or CYP4B1 or CYP2U1 or CYP3A4 or CYP3A7 or CYP2C19 or CYP2S1 or CYP4F11 or CYP4Z1 or CYP4F12 or CYP4X1 or CYP4F8 or CYP2B6 or CYP2F1 or CYP2A13 or CYP2A7 or CYP2A6

111. HMR_1199
   6,7-dihydro-12-epi-LTB4 + NADP+ ⇌ 6,7-dihydro-5-oxo-12-epi-LTB4 + H+ + NADPH  (peroxisome)

112. HMR_1203, EC 6.2.1.3
   5-oxo-12(S)-hydroxy-eicosa-(8E,10E,14Z)-trienoyl-CoA + AMP + PPi ⇌ 6,7-dihydro-5-oxo-12-epi-LTB4 + ATP + CoA  (peroxisome)
   Genes: ACSL4 or ACSBG1 or ACSL3 or ACSBG2 or SLC27A2 or ACSL1 or ACSL6 or ACSL5

113. HMR_1204, EC 1.3.3.6
   5-oxo-12(S)-hydroxy-eicosa-(8E,10E,14Z)-trienoyl-CoA + O2 → 5-oxo-12(S)-hydroxy-eicosa-(2E,8E,10E,14Z)-tetraenoyl-CoA + H2O2  (mitochondria)
   Genes: ACOX3 or ACOX1

114. HMR_1206, EC 4.2.1.17
   5-oxo-12(S)-hydroxy-eicosa-(2E,8E,10E,14Z)-tetraenoyl-CoA + H2O → 3(S),12(S)-dihydroxy-5-oxo-eicosa-(8E,10E,14Z)-trienoyl-CoA  (mitochondria)
   Genes: HADHA or ECHS1

115. HMR_1208, EC 1.1.1.35, 1.1.1.211
   3(S),12(S)-dihydroxy-5-oxo-eicosa-(8E,10E,14Z)-trienoyl-CoA + NAD+ → 3,5-dioxo-12(S)-hydroxy-eicosa-(8E,10E,14Z)-trienoyl-CoA + H+ + NADH  (mitochondria)
   Genes: HSD17B10 or HADHA or HADH

116. HMR_1210, EC 2.3.1.16, 1.1.1.211
   3,5-dioxo-12(S)-hydroxy-eicosa-(8E,10E,14Z)-trienoyl-CoA + CoA → 3-oxo-10(S)-hydroxy-octadeca-(6E,8E,12Z)-trienoyl-CoA + acetyl-CoA  (mitochondria)
   Genes: HADHA or HADHB or ACAA2

117. HMR_1212, EC 3.1.2.2
   3-oxo-10(S)-hydroxy-octadeca-(6E,8E,12Z)-trienoyl-CoA + H2O → 3-oxo-10(S)-hydroxy-octadeca-(6E,8E,12Z)-trienoate + CoA  (mitochondria)
   Genes: ACOT7 or ACOT2 or BAAT or ACOT4 or ACOT1 or ACOT6 or ENSG00000205794

118. HMR_1205, EC 1.3.3.6
   5-oxo-12(S)-hydroxy-eicosa-(8E,10E,14Z)-trienoyl-CoA + O2 → 5-oxo-12(S)-hydroxy-eicosa-(2E,8E,10E,14Z)-tetraenoyl-CoA + H2O2  (peroxisome)
   Genes: ACOX3 or ACOX1

119. HMR_1207, EC 4.2.1.17
   5-oxo-12(S)-hydroxy-eicosa-(2E,8E,10E,14Z)-tetraenoyl-CoA + H2O → 3(S),12(S)-dihydroxy-5-oxo-eicosa-(8E,10E,14Z)-trienoyl-CoA  (peroxisome)
   Genes: EHHADH

120. HMR_1209, EC 1.1.1.35, 1.1.1.211
   3(S),12(S)-dihydroxy-5-oxo-eicosa-(8E,10E,14Z)-trienoyl-CoA + NAD+ → 3,5-dioxo-12(S)-hydroxy-eicosa-(8E,10E,14Z)-trienoyl-CoA + H+ + NADH  (peroxisome)
   Genes: EHHADH or HSD17B4

121. HMR_1211, EC 2.3.1.16
   3,5-dioxo-12(S)-hydroxy-eicosa-(8E,10E,14Z)-trienoyl-CoA + CoA → 3-oxo-10(S)-hydroxy-octadeca-(6E,8E,12Z)-trienoyl-CoA + acetyl-CoA  (peroxisome)
   Genes: ACAA1 or MYO5B

122. HMR_1213, EC 3.1.2.2
   3-oxo-10(S)-hydroxy-octadeca-(6E,8E,12Z)-trienoyl-CoA + H2O → 3-oxo-10(S)-hydroxy-octadeca-(6E,8E,12Z)-trienoate + CoA  (peroxisome)
   Genes: ACOT7 or ACOT2 or BAAT or ACOT4 or ACOT1 or ACOT6 or ENSG00000205794

123. HMR_1245, EC 1.1.1.184
   20-COOH-10,11-dihydro-LTB4 + NADP+ → 20-COOH-LTB4 + H+ + NADPH  (mitochondria)
   Genes: DHRS4 or CBR1 or CBR3

124. HMR_1247
   20-COOH-LTB4 + CoA + FAD + H2O + NAD+ → 18-COOH-LTB4 + acetyl-CoA + FADH2 + H+ + NADH  (mitochondria)

125. HMR_1249, EC 6.2.1.3
   20-COOH-LTB4 + ATP + CoA ⇌ 20-CoA-20-oxo-LTB4 + AMP + PPi  (mitochondria)
   Genes: ACSL4 or ACSBG1 or ACSL3 or ACSBG2 or SLC27A2 or ACSL1 or ACSL6 or ACSL5

126. HMR_1253, EC 1.3.3.6
   20-CoA-20-oxo-LTB4 + O2 → (18E)-20-oxo-20-CoA-LTB4 + H2O2  (mitochondria)
   Genes: ACOX3 or ACOX1

127. HMR_1255, EC 4.2.1.17
   (18E)-20-oxo-20-CoA-LTB4 + H2O → 20-CoA-20-oxo-18r-hydroxy-LTB4  (mitochondria)
   Genes: HADHA or ECHS1

128. HMR_1257, EC 1.1.1.35, 1.1.1.211
   20-CoA-20-oxo-18r-hydroxy-LTB4 + NAD+ → 18,20-dioxo-20-CoA-LTB4 + H+ + NADH  (mitochondria)
   Genes: HSD17B10 or HADHA or HADH

129. HMR_1259, EC 2.3.1.16, 1.1.1.211
   18,20-dioxo-20-CoA-LTB4 + CoA → 18-CoA-18-oxo-dinor-LTB4 + acetyl-CoA  (mitochondria)
   Genes: HADHA or HADHB or ACAA2

130. HMR_1261, EC 3.1.2.2
   18-CoA-18-oxo-dinor-LTB4 + H2O → CoA + omega-carboxy-trinor-LTB4  (mitochondria)
   Genes: ACOT7 or ACOT2 or BAAT or ACOT4 or ACOT1 or ACOT6 or ENSG00000205794

131. HMR_1246, EC 1.1.1.184
   20-COOH-10,11-dihydro-LTB4 + NADP+ → 20-COOH-LTB4 + H+ + NADPH  (peroxisome)
   Genes: DHRS4 or CBR1 or CBR3

132. HMR_1251, EC 6.2.1.3
   20-COOH-LTB4 + ATP + CoA ⇌ 20-CoA-20-oxo-LTB4 + AMP + PPi  (peroxisome)
   Genes: ACSL4 or ACSBG1 or ACSL3 or ACSBG2 or SLC27A2 or ACSL1 or ACSL6 or ACSL5

133. HMR_1254, EC 1.3.3.6
   20-CoA-20-oxo-LTB4 + O2 → (18E)-20-oxo-20-CoA-LTB4 + H2O2  (peroxisome)
   Genes: ACOX3 or ACOX1

134. HMR_1256, EC 4.2.1.17
   (18E)-20-oxo-20-CoA-LTB4 + H2O → 20-CoA-20-oxo-18r-hydroxy-LTB4  (peroxisome)
   Genes: EHHADH

135. HMR_1258, EC 1.1.1.35, 1.1.1.211
   20-CoA-20-oxo-18r-hydroxy-LTB4 + NAD+ → 18,20-dioxo-20-CoA-LTB4 + H+ + NADH  (peroxisome)
   Genes: EHHADH or HSD17B4

136. HMR_1260, EC 2.3.1.16
   18,20-dioxo-20-CoA-LTB4 + CoA → 18-CoA-18-oxo-dinor-LTB4 + acetyl-CoA  (peroxisome)
   Genes: ACAA1 or MYO5B

137. HMR_1262, EC 3.1.2.2
   18-CoA-18-oxo-dinor-LTB4 + H2O → CoA + omega-carboxy-trinor-LTB4  (peroxisome)
   Genes: ACOT7 or ACOT2 or BAAT or ACOT4 or ACOT1 or ACOT6 or ENSG00000205794

138. HMR_1250, EC 6.2.1.3
   20-COOH-LTB4 + ATP + CoA ⇌ 20-CoA-20-oxo-LTB4 + AMP + PPi  (endoplasmic reticulum)
   Genes: ACSL4 or ACSBG1 or ACSL3 or ACSBG2 or SLC27A2 or ACSL1 or ACSL6 or ACSL5

139. HMR_1265, EC 6.2.1.3
   10,11-dihydro-LTB4-CoA + AMP + PPi ⇌ 10,11-dihydro-LTB4 + ATP + CoA  (endoplasmic reticulum)
   Genes: ACSL4 or ACSBG1 or ACSL3 or ACSBG2 or SLC27A2 or ACSL1 or ACSL6 or ACSL5

140. HMR_1235, EC 1.14.13.30
   10,11-dihydro-LTB4 + H+ + NADPH + O2 → 20-OH-10,11-dihydro-LTB4 + H2O + NADP+  (endoplasmic reticulum)
   Genes: CYP4F11 or CYP4F22 or CYP4F2 or CYP4F8 or CYP4F3

141. HMR_1237, EC 1.14.13.30
   20-OH-10,11-dihydro-LTB4 + H+ + NADPH + O2 → 10,11-dihydro-20-dihydroxy-LTB4 + H2O + NADP+  (endoplasmic reticulum)
   Genes: CYP4F11 or CYP4F22 or CYP4F2 or CYP4F8 or CYP4F3

142. HMR_1239, EC 1.14.13.30
   10,11-dihydro-20-dihydroxy-LTB4 + H+ + NADPH + O2 → 10,11-dihydro-20-trihydroxy-LTB4 + H2O + NADP+  (endoplasmic reticulum)
   Genes: CYP4F11 or CYP4F22 or CYP4F2 or CYP4F8 or CYP4F3

143. HMR_1270, EC 1.3.3.6
   10,11-dihydro-LTB4-CoA + O2 → 5(S),12(R)-dihydroxy-eicosa-2,8-trans-6,14-cis-tetraenoyl-CoA + H2O2  (mitochondria)
   Genes: ACOX3 or ACOX1

144. HMR_1272, EC 4.2.1.17
   5(S),12(R)-dihydroxy-eicosa-2,8-trans-6,14-cis-tetraenoyl-CoA + H2O → 3(S),5(S),12(R)-trihydroxy-eicosa-8-trans-6,14-cis-trienoyl-CoA  (mitochondria)
   Genes: HADHA or ECHS1

145. HMR_1274, EC 1.1.1.35, 1.1.1.211
   3(S),5(S),12(R)-trihydroxy-eicosa-8-trans-6,14-cis-trienoyl-CoA + NAD+ → 3-oxo-5(S),12(R)-dihydroxy-eicosa-8-trans-6,14-cis-trienoyl-CoA + H+ + NADH  (mitochondria)
   Genes: HSD17B10 or HADHA or HADH

146. HMR_1276, EC 2.3.1.16, 1.1.1.211
   3-oxo-5(S),12(R)-dihydroxy-eicosa-8-trans-6,14-cis-trienoyl-CoA + CoA → 3(S),10(R)-OH-octadeca-6-trans-4,12-cis-trienoyl-CoA + acetyl-CoA  (mitochondria)
   Genes: HADHA or HADHB or ACAA2

147. HMR_1278, EC 3.1.2.2
   3(S),10(R)-OH-octadeca-6-trans-4,12-cis-trienoyl-CoA + H2O → 3(S),10(R)-OH-octadeca-6-trans-4,12-cis-trienoate + CoA  (mitochondria)
   Genes: ACOT7 or ACOT2 or BAAT or ACOT4 or ACOT1 or ACOT6 or ENSG00000205794

148. HMR_1271, EC 1.3.3.6
   10,11-dihydro-LTB4-CoA + O2 → 5(S),12(R)-dihydroxy-eicosa-2,8-trans-6,14-cis-tetraenoyl-CoA + H2O2  (peroxisome)
   Genes: ACOX3 or ACOX1

149. HMR_1273, EC 4.2.1.17
   5(S),12(R)-dihydroxy-eicosa-2,8-trans-6,14-cis-tetraenoyl-CoA + H2O → 3(S),5(S),12(R)-trihydroxy-eicosa-8-trans-6,14-cis-trienoyl-CoA  (peroxisome)
   Genes: EHHADH

150. HMR_1275, EC 1.1.1.35, 1.1.1.211
   3(S),5(S),12(R)-trihydroxy-eicosa-8-trans-6,14-cis-trienoyl-CoA + NAD+ → 3-oxo-5(S),12(R)-dihydroxy-eicosa-8-trans-6,14-cis-trienoyl-CoA + H+ + NADH  (peroxisome)
   Genes: EHHADH or HSD17B4

151. HMR_1277, EC 2.3.1.16
   3-oxo-5(S),12(R)-dihydroxy-eicosa-8-trans-6,14-cis-trienoyl-CoA + CoA → 3(S),10(R)-OH-octadeca-6-trans-4,12-cis-trienoyl-CoA + acetyl-CoA  (peroxisome)
   Genes: ACAA1 or MYO5B

152. HMR_1279, EC 3.1.2.2
   3(S),10(R)-OH-octadeca-6-trans-4,12-cis-trienoyl-CoA + H2O → 3(S),10(R)-OH-octadeca-6-trans-4,12-cis-trienoate + CoA  (peroxisome)
   Genes: ACOT7 or ACOT2 or BAAT or ACOT4 or ACOT1 or ACOT6 or ENSG00000205794

153. HMR_1287, EC 1.14.13.34
   H+ + leukotriene E4 + NADPH + O2 → 20-hydroxy-LTE4 + H2O + NADP+  (peroxisome)

154. HMR_1288, EC 1.1.1.1
   20-hydroxy-LTE4 + NAD+ → 20-oxo-LTE4 + H+ + NADH  (peroxisome)
   Genes: ADHFE1 or ADH6 or ADH1A or ADH7 or ADH1B or ADH5 or ADH4 or ADH1C

155. HMR_1289, EC 1.2.1.3
   20-oxo-LTE4 + H2O + NAD+ → 20-COOH-LTE4 + H+ + NADH  (peroxisome)
   Genes: ALDH3A2 or ALDH2 or ALDH1B1 or ALDH9A1 or ALDH7A1

156. HMR_1290, EC 6.2.1.3
   20-COOH-LTE4-CoA + AMP + PPi ⇌ 20-COOH-LTE4 + ATP + CoA  (peroxisome)
   Genes: ACSL4 or ACSBG1 or ACSL3 or ACSBG2 or SLC27A2 or ACSL1 or ACSL6 or ACSL5

157. HMR_1291, EC 1.3.3.6
   20-COOH-LTE4-CoA + O2 → (18E)-20-oxo-20-CoA-LTE4 + H2O2  (peroxisome)
   Genes: ACOX3 or ACOX1

158. HMR_1292, EC 4.2.1.17
   (18E)-20-oxo-20-CoA-LTE4 + H2O → 18(R)-hydroxy-20-oxo-20-CoA-LTE4  (peroxisome)
   Genes: EHHADH

159. HMR_1293, EC 1.1.1.35, 1.1.1.211
   18(R)-hydroxy-20-oxo-20-CoA-LTE4 + NAD+ → 20-COOH-18-oxo-LTE4-CoA + H+ + NADH  (peroxisome)
   Genes: EHHADH or HSD17B4

160. HMR_1294, EC 2.3.1.16
   20-COOH-18-oxo-LTE4-CoA + CoA → acetyl-CoA + omega-COOH-dinor-LTE4-CoA  (peroxisome)
   Genes: ACAA1 or MYO5B

161. HMR_1295, EC 3.1.2.2
   18-COOH-LTE4 + CoA ⇌ H2O + omega-COOH-dinor-LTE4-CoA  (peroxisome)
   Genes: ACOT7 or ACOT2 or BAAT or ACOT4 or ACOT1 or ACOT6 or ENSG00000205794

162. HMR_1296, EC 1.3.3.6
   O2 + omega-COOH-dinor-LTE4-CoA → 18-COOH-(16E)-dinor-LTE5-CoA + 7 H+  (peroxisome)
   Genes: ACOX3 or ACOX1

163. HMR_1297, EC 1.3.1.34
   18-COOH-(15E)-dinor-LTE4-CoA + NADP+ ⇌ 18-COOH-(16E)-dinor-LTE5-CoA + 6 H+ + NADPH  (peroxisome)
   Genes: DECR1 or DECR2

164. HMR_1298, EC 5.3.3.8
   16e-18-oxo-18-CoA-dinor-LTE4 ⇌ 18-COOH-(15E)-dinor-LTE4-CoA  (peroxisome)
   Genes: EHHADH or ECI1 or ECI2

165. HMR_1299, EC 4.2.1.17
   16e-18-oxo-18-CoA-dinor-LTE4 + H2O → 16(S)-hydroxy-18-oxo-18-CoA-LTE4  (peroxisome)
   Genes: EHHADH

166. HMR_1300, EC 1.1.1.35, 1.1.1.211
   16(S)-hydroxy-18-oxo-18-CoA-LTE4 + NAD+ → 16,18-oxo-18-CoA-dinor-LTE4 + H+ + NADH  (peroxisome)
   Genes: EHHADH or HSD17B4

167. HMR_1301, EC 2.3.1.16
   16e-18-oxo-18-CoA-dinor-LTE4 + CoA → acetyl-CoA + 5 H+ + omega-COOH-tetranor-LTE3-CoA  (peroxisome)
   Genes: ACAA1 or MYO5B

168. HMR_1302, EC 3.1.2.27, 2.3.1.65
   H2O + omega-COOH-tetranor-LTE3-CoA → CoA + omega-COOH-tetranor-LTE3  (peroxisome)
   Genes: ACOT8 or BAAT

169. HMR_1303, EC 1.3.3.6
   5 H+ + O2 + omega-COOH-tetranor-LTE3-CoA → (13E)-tetranor-16-oxo-16-CoA-LTE4 + H2O2  (peroxisome)
   Genes: ACOX3 or ACOX1

170. HMR_1304, EC 3.1.2.2
   (13E)-tetranor-16-oxo-16-CoA-LTE4 + H2O → (13E)-tetranor-16-carboxy-LTE4 + CoA  (peroxisome)
   Genes: ACOT7 or ACOT2 or BAAT or ACOT4 or ACOT1 or ACOT6 or ENSG00000205794